Cysteine and methionine metabolism in Escherichia coli O44:H18 (strain 042 / EAEC)
Subsystem of Path2Models BMID000000142454, a genome-scale metabolic model of Escherichia coli O44:H18 (strain 042 / EAEC). It holds 35 reactions and 48 genes.
The model assigns no subsystems; reactions are grouped by the KEGG pathway of their KEGG reaction, so a group may be only a fragment of its pathway. Arrows are two-way because the pipeline did not curate directions.

1. ATP:L-aspartate 4-phosphotransferase, EC 2.7.2.4
   ATP + L-aspartate(1-) <-> 4-phosphonato-L-aspartic acid(2-) + ADP  (intracellular)
   Genes: EC042_0001 or EC042_4314 or EC042_4393 or MetaCyc_GCV7_4463_MONOMER
   KEGG R00480

2. L-Aspartate-4-semialdehyde:NADP+ oxidoreductase (phosphorylating), EC 1.2.1.11
   H(+) + 4-phosphonato-L-aspartic acid(2-) + NADPH <-> L-aspartate 4-semialdehyde + NADP(+) + phosphate  (intracellular)
   Genes: EC042_3700 or MetaCyc_GCV7_3743_MONOMER
   KEGG R02291

3. L-Homoserine:NAD+ oxidoreductase, EC 1.1.1.3
   H(+) + NADH(2-) + L-aspartate 4-semialdehyde <-> L-homoserine zwitterion + NAD(+)  (intracellular)
   Genes: EC042_0001 or EC042_4314
   KEGG R01773

4. L-homoserine:NADP+ oxidoreductase, EC 1.1.1.3
   H(+) + L-aspartate 4-semialdehyde + NADPH <-> L-homoserine zwitterion + NADP(+)  (intracellular)
   Genes: EC042_0001 or EC042_4314 or MetaCyc_GCV7_1_MONOMER or MetaCyc_GCV7_4373_MONOMER
   KEGG R01775

5. Succinyl-CoA:L-homoserine O-succinyltransferase, EC 2.3.1.46
   CoA + O-succinyl-L-homoserinate(1-) <-> L-homoserine zwitterion + succinyl-CoA(5-)  (intracellular)
   Genes: EC042_4375
   KEGG R01777

6. Methylthioadenosine methylthioribohydrolase, EC 3.2.2.16, 3.2.2.9
   adenine + 5-S-methyl-5-thio-alpha-D-ribofuranose <-> 5'-S-methyl-5'-thioadenosine + H2O  (intracellular)
   Genes: EC042_0159
   KEGG R01401

7. S-adenosylmethioninamine:putrescine 3-aminopropyltransferase, EC 2.5.1.16
   H(+) + spermidine(3+) + 5'-S-methyl-5'-thioadenosine <-> putrescine + S-adenosylmethioninaminium  (intracellular)
   Genes: EC042_0120 or MetaCyc_GCV7_119_MONOMER
   KEGG R01920

8. S-adenosyl-L-methionine carboxy-lyase [(5-deoxy-5-adenosyl)(3-aminopropyl)methylsulfonium-forming], EC 4.1.1.50
   H(+) + S-adenosyl-L-methionine <-> CO(2) + S-adenosylmethioninaminium  (intracellular)
   Genes: EC042_0119 or MetaCyc_GCV7_118_MONOMER
   KEGG R00178

9. S-adenosylmethioninamine:spermidine 3-aminopropyltransferase, EC 2.5.1.16, 2.5.1.22
   H(+) + 5'-S-methyl-5'-thioadenosine + spermine(4+) <-> spermidine(3+) + S-adenosylmethioninaminium  (intracellular)
   Genes: EC042_0120
   KEGG R02869

10. L-cystathionine L-homocysteine-lyase (deaminating; pyruvate-forming), EC 4.4.1.8
   H2O + L-cystathionine dizwitterion <-> homocysteine zwitterion + NH4(+) + pyruvate  (intracellular)
   Genes: EC042_1790 or EC042_3297 or MetaCyc_GCV7_1802_MONOMER or MetaCyc_GCV7_3335_MONOMER
   KEGG R01286

11. 5-Methyltetrahydrofolate:L-homocysteine S-methyltransferase, EC 2.1.1.13, 2.1.1.14
   L-methionine zwitterion + (6S)-5,6,7,8-tetrahydrofolate <-> homocysteine zwitterion + 5-methyltetrahydrofolate(2-)  (intracellular)
   Genes: EC042_4381 or EC042_4209 or MetaCyc_GCV7_4451_MONOMER
   KEGG R00946

12. 5-Methyltetrahydropteroyltri-L-glutamate:L-homocysteine S-methyltransferase, EC 2.1.1.14
   homocysteine zwitterion + 5-methyltetrahydropteroyltri-L-glutamate(4-) <-> tetrahydropteroyltri-L-glutamate(4-) + L-methionine zwitterion  (intracellular)
   Genes: EC042_4209 or EC042_4381 or MetaCyc_GCV7_4266_MONOMER
   KEGG R04405

13. R07396, EC 2.6.1.2, 2.6.1.42, 2.6.1.5, 2.6.1.57, 2.6.1.6, 2.6.1.73
   4-methylthio-2-oxobutanoate + L-glutamate <-> 2-oxoglutarate + L-methionine zwitterion  (intracellular)
   Genes: EC042_4422
   KEGG R07396

14. L-cysteate:2-oxoglutarate aminotransferase, EC 2.6.1.1
   2-oxoglutarate + L-cysteate(1-) <-> 3-sulfonatopyruvate(2-) + L-glutamate  (intracellular)
   Genes: MetaCyc_GCV7_1028_MONOMER
   KEGG R02433

15. ATP:L-methionine S-adenosyltransferase, EC 2.5.1.6
   H2O + ATP + L-methionine zwitterion <-> diphosphate(3-) + S-adenosyl-L-methionine + phosphate  (intracellular)
   Genes: EC042_3149 or MetaCyc_GCV7_3186_MONOMER
   KEGG R00177

16. S-Adenosyl-L-methionine:DNA (cytosine-5-)-methyltransferase, EC 2.1.1.37
   H(+) + a DNA 5-methylcytosine + S-adenosyl-L-homocysteine <-> DNA-Cytosines + S-adenosyl-L-methionine  (intracellular)
   Genes: EC042_2118 or MetaCyc_GCV7_5081_MONOMER or MetaCyc_GCV7_2132_MONOMER or MetaCyc_GCV7_3582_MONOMER
   KEGG R04858

17. S-Adenosyl-L-methionine:L-homocysteine S-methyltransferase, EC 2.1.1.-, 2.1.1.10
   H(+) + S-adenosyl-L-homocysteine + L-methionine zwitterion <-> homocysteine zwitterion + S-adenosyl-L-methionine  (intracellular)
   Genes: EC042_4209 or EC042_4381
   KEGG R00650

18. S-(5-deoxy-D-ribos-5-yl)-L-homocysteine homocysteine-lyase [(4S)-4,5-dihydroxypentan-2,3-dione-forming], EC 4.4.1.21
   homocysteine zwitterion + (S)-4,5-dihydroxypentane-2,3-dione <-> S-(5-deoxy-D-ribos-5-yl)-L-homocysteine zwitterion  (intracellular)
   Genes: EC042_2884 or MetaCyc_GCV7_2920_MONOMER
   KEGG R01291

19. S-Adenosyl-L-homocysteine homocysteinylribohydrolase, EC 3.2.2.9
   adenine + S-(5-deoxy-D-ribos-5-yl)-L-homocysteine zwitterion <-> S-adenosyl-L-homocysteine + H2O  (intracellular)
   Genes: EC042_0159 or MetaCyc_GCV7_157_MONOMER
   KEGG R00194

20. O4-succinyl-L-homoserine:hydrogen sulfide S-(3-amino-3-carboxypropyl)transferase, EC 2.5.1.-, 2.5.1.48, 4.2.99.9
   O-succinyl-L-homoserinate(1-) + hydrogen sulfide <-> homocysteine zwitterion + succinate(2-)  (intracellular)
   Genes: EC042_4313
   KEGG R01288

21. O-acetyl-L-homoserine acetate-lyase (L-homocysteine forming), EC 2.5.1.49
   H(+) + thioredoxin + trioxidosulfanidosulfate(1-) + O-acetyl-L-homoserine zwitterion <-> homocysteine zwitterion + thioredoxin disulfide + acetate + HSO(3)(-)  (intracellular)
   Genes: EC042_4313
   KEGG R02026

22. O3-acetyl-L-serine:hydrogen-sulfide 2-amino-2-carboxyethyltransferase, EC 2.5.1.47, 2.5.1.49, 2.5.1.65, 4.2.99.8
   acetate + L-cysteine zwitterion <-> O-acetyl-L-serine zwitterion + hydrogen sulfide  (intracellular)
   Genes: EC042_2623 or EC042_2630 or MetaCyc_GCV7_2655_MONOMER or MetaCyc_GCV7_2662_MONOMER
   KEGG R00897

23. acetyl-CoA:L-serine O-acetyltransferase, EC 2.3.1.30
   CoA + O-acetyl-L-serine zwitterion <-> acetyl-CoA(4-) + L-serine  (intracellular)
   Genes: EC042_3917 or MetaCyc_GCV7_3959_MONOMER
   KEGG R00586

24. L-Serine hydro-lyase, EC 4.3.1.17
   2-aminoacrylic acid + H2O <-> L-serine  (intracellular)
   Genes: EC042_1979 or EC042_2995 or EC042_3404
   KEGG R00590

25. O3-Acetyl-L-serine acetate-lyase (adding hydrogen sulfide), EC 2.5.1.47, 2.5.1.48
   H(+) + S-sulfo-L-cysteine + acetate <-> trioxidosulfanidosulfate(1-) + O-acetyl-L-serine zwitterion  (intracellular)
   Genes: EC042_2630 or MetaCyc_GCV7_2655_MONOMER or MetaCyc_GCV7_2662_MONOMER
   KEGG R03132

26. 3-Mercaptopyruvate:cyanide sulfurtransferase, EC 2.8.1.2
   pyruvate + trioxidosulfanidosulfate(1-) <-> 3-mercaptopyruvate + HSO(3)(-)  (intracellular)
   Genes: EC042_1922 or EC042_2725
   KEGG R03105

27. D-cysteine sulfide-lyase (deaminating; pyruvate-forming), EC 4.4.1.15
   H2O + D-cysteine zwitterion <-> H(+) + NH4(+) + pyruvate + hydrogen sulfide  (intracellular)
   Genes: EC042_2080 or MetaCyc_GCV7_2095_MONOMER
   KEGG R01874

28. L-Cysteine hydrogen-sulfide-lyase (deaminating; pyruvate-forming), EC 4.1.99.1, 4.4.1.1, 4.4.1.8
   H2O + L-cysteine zwitterion <-> H(+) + NH4(+) + pyruvate + hydrogen sulfide  (intracellular)
   Genes: EC042_1790 or EC042_3297
   KEGG R00782

29. O-acetyl-L-homoserine:hydrogen sulfide S-(3-amino-3-carboxypropyl)transferase, EC 2.5.1.49, 4.2.99.10, 4.2.99.8
   O-acetyl-L-homoserine zwitterion + hydrogen sulfide <-> homocysteine zwitterion + acetate  (intracellular)
   Genes: EC042_4313
   KEGG R01287

30. O-Acetyl-L-homoserine succinate-lyase (adding cysteine), EC 2.5.1.48, 2.5.1.49, 4.2.99.9
   H(+) + acetate + L-cystathionine dizwitterion <-> L-cysteine zwitterion + O-acetyl-L-homoserine zwitterion  (intracellular)
   Genes: EC042_4313
   KEGG R03217

31. O-Succinyl-L-homoserine succinate-lyase (adding cysteine), EC 2.5.1.48, 4.2.99.9
   H(+) + succinate(2-) + L-cystathionine dizwitterion <-> L-cysteine zwitterion + O-succinyl-L-homoserinate(1-)  (intracellular)
   Genes: EC042_4313 or MetaCyc_GCV7_4372_MONOMER
   KEGG R03260

32. O-Succinyl-L-homoserine succinate-lyase (deaminating; 2-oxobutanoate-forming), EC 2.5.1.48, 4.2.99.9
   H(+) + H2O + O-succinyl-L-homoserinate(1-) <-> 2 H(+) + NH4(+) + 2-oxobutanoate + succinate(2-)  (intracellular)
   Genes: EC042_4313 or MetaCyc_GCV7_4372_MONOMER
   KEGG R00999

33. L-Cystine L-Cysteine-lyase (deaminating), EC 4.4.1.1, 4.4.1.8
   H2O + L-cystine zwitterion <-> NH4(+) + pyruvate + 3-disulfanyl-L-alanine zwitterion  (intracellular)
   Genes: EC042_1790 or EC042_3297
   KEGG R02408

34. L-Methionine:oxygen oxidoreductase (deaminating), EC 1.4.3.2
   H2O + dioxygen + L-methionine zwitterion <-> NH4(+) + hydrogen peroxide + 4-methylthio-2-oxobutanoate  (intracellular)
   Genes: EC042_4422
   KEGG R00648

35. Trimethylaminoacetate:L-homosysteine S-methyltransferase, EC 2.1.1.5
   homocysteine zwitterion + betaine <-> N,N-dimethylglycine zwitterion + L-methionine zwitterion  (intracellular)
   Genes: EC042_4209 or EC042_4381
   KEGG R02821